A KEGG organism pathway
Organism: Saccharolobus solfataricus SULA (Prokaryotes > Archaea > Thermoproteota > Saccharolobus)
Derived from the reference map by orthology, which does not show that the pathway is active here.

Genes:
- SULA_1905: anthranilate synthase component I [K01657; EC 4.1.3.27]
- SULA_1906: aminodeoxychorismate/anthranilate synthase component II [K01658; EC 4.1.3.27]
- SULA_2400: N-acyl homoserine lactonase family protein [K13075; EC 3.1.1.81]
- SULA_0842: AMP-dependent synthetase [K01897; EC 6.2.1.3]
- SULA_1387: long-chain fatty acid--CoA ligase [K01897; EC 6.2.1.3]
- SULA_0746: ABC transporter substrate-binding protein [K02035]
- SULA_2261: peptide ABC transporter substrate-binding protein [K02035]
- SULA_0472: ABC transporter substrate-binding protein [K02035]
- SULA_0821: ABC transporter substrate-binding protein [K02035]
- SULA_0831: ABC transporter substrate-binding protein [K02035]
- SULA_2271: ABC transporter permease [K02033]
- SULA_0835: ABC transporter permease [K02033]
- SULA_0745: ABC transporter permease [K02033]
- SULA_2262: ABC transporter permease [K02033]
- SULA_0422: ABC transporter permease [K02033]
- SULA_0825: ABC transporter permease [K02033]
- SULA_0836: ABC transporter permease [K02034]
- SULA_0744: ABC transporter permease [K02034]
- SULA_2263: ABC transporter permease [K02034]
- SULA_2270: ABC transporter permease [K02034]
- SULA_0421: ABC transporter permease [K02034]
- SULA_0473: ABC transporter permease [K02034]
- SULA_0824: ABC transporter permease [K02034]
- SULA_0823: ABC transporter ATP-binding protein [K02031]
- SULA_2269: ABC transporter ATP-binding protein [K02031]
- SULA_0420: ABC transporter ATP-binding protein [K02031]
- SULA_0474: ABC transporter ATP-binding protein [K02031]
- SULA_2264: ABC transporter ATP-binding protein [K02031]
- SULA_0743: ABC transporter ATP-binding protein [K02031]
- SULA_0419: ABC transporter ATP-binding protein [K02032]
- SULA_0822: ABC transporter ATP-binding protein [K02032]
- SULA_0475: ABC transporter ATP-binding protein [K02032]
- SULA_2265: ABC transporter ATP-binding protein [K02032]
- SULA_0742: ABC transporter ATP-binding protein [K02032]
- secY (SULA_1781): preprotein translocase subunit SecY [K03076]
- ftsY (SULA_1364): signal recognition particle-docking protein FtsY [K03110]
- SULA_1982: signal recognition particle protein [K03106; EC 3.6.5.4]

This pathway is Quorum sensing - Saccharolobus solfataricus SULA.
KEGG pathway ssoa02024
Class: Cellular Processes > Cellular community - prokaryotes
